Organism: Mus musculus
Category: Metabolic

## Reactions and transport
1. NADH + Dihydroxyacetone phosphate + Hydrogen Ion => NAD + Glycerol 3-phosphate; catalyst: Glycerol-3-phosphate dehydrogenase [NAD(+)], cytoplasmic (Gpd1)
2. Octanoyl-CoA + Glycerol 3-phosphate => Coenzyme A + LPA(8:0/0:0); catalyst: Glycerol-3-phosphate acyltransferase 1, mitochondrial (Gpam)
3. Transport: LPA(8:0/0:0) [Mitochondrial Outer Membrane] => LPA(8:0/0:0) [Endoplasmic Reticulum Membrane]
4. LPA(8:0/0:0) + Pentadecanoyl-CoA => Coenzyme A + PA(8:0/15:0); catalyst: 1-acyl-sn-glycerol-3-phosphate acyltransferase beta (Agpat2)
5. Water + PA(8:0/15:0) => DG(8:0/15:0/0:0) + Phosphate; catalyst: Phosphatidate phosphatase LPIN1 (Lpin1)
6. Isotetradecanoyl-CoA + DG(8:0/15:0/0:0) => Coenzyme A + TG(8:0/15:0/i-14:0); catalyst: Diacylglycerol O-acyltransferase 1 (Dgat1)

## Linked pathways
Glycolysis via Dihydroxyacetone phosphate

## Proteins
Diacylglycerol O-acyltransferase 1 (Dgat1, Q9Z2A7); Glycerol-3-phosphate acyltransferase 1, mitochondrial (Gpam, Q61586); Phosphatidate phosphatase LPIN1 (Lpin1, Q91ZP3); 1-acyl-sn-glycerol-3-phosphate acyltransferase beta (Agpat2, Q8K3K7); Glycerol-3-phosphate dehydrogenase [NAD(+)], cytoplasmic (Gpd1, P13707)

## Metabolites
Coenzyme A; DG(8:0/15:0/0:0); Dihydroxyacetone phosphate; Glycerol 3-phosphate; Hydrogen Ion; Isotetradecanoyl-CoA; LPA(8:0/0:0); NAD; NADH; Octanoyl-CoA; PA(8:0/15:0); Pentadecanoyl-CoA; Phosphate; TG(8:0/15:0/i-14:0); Water

## Summary
A triglyceride (TG, triacylglycerol, TAG, or triacylglyceride) is an ester derived from glycerol and three fatty acids. Triglycerides are the main constituents of body fat in humans and other animals, as well as vegetable fat. They are also present in the blood to enable the bidirectional transference of adipose fat and blood glucose from the liver, and are a major component of human skin oils (Wikipedia). De novo biosynthesis of triglycerides is also known as the phosphatidic acid pathway, and it is mainly associated with the liver and adipose tissue. All membrane-localized enzymes are coloured dark green in the image. First, dihydroxyacetone phosphate (or glycerone phosphate) from glycolysis is used by the cytosolic enzyme glycerol-3-phosphate dehydrogenase [NAD(+)] to synthesize sn-glycerol 3-phosphate. Second, the mitochondrial outer membrane enzyme glycerol-3-phosphate acyltransferase esterifies an acyl-group to the sn-1 position of sn-glycerol 3-phosphate to form 1-acyl-sn-glycerol 3-phosphate (lysophosphatidic acid or LPA). The next three steps are localized to the endoplasmic reticulum membrane. The enzyme 1-acyl-sn-glycerol-3-phosphate acyltransferase converts LPA into phosphatidic acid (1,2-diacyl-sn-glycerol 3-phosphate) by esterifying an acyl-group to the sn-2 position of the glycerol backbone. Next, magnesium-dependent phosphatidate phosphatase catalyzes the conversion of phosphatidic acid into diacylglycerol. Last, the enzyme diacylglycerol O-acyltransferase synthesizes triacylglycerol from diacylglycerol and a fatty acyl-CoA.

Pathway: De Novo Triacylglycerol Biosynthesis TG(8:0/15:0/i-14:0) (SMP0102812, PW103852)